One subsystem of The Consensus Genome-Scale Metabolic Model of Yeast (hongzhonglu/digital_cell_course), a genome-scale metabolic model of Saccharomyces cerevisiae S288C: 24 reactions and 14 genes.

1. adenosylmethionine decarboxylase, EC 4.1.1.50
   H+ + S-adenosyl-L-methionine -> CO2 + S-adenosylmethioninamine  (cytoplasm)
   Genes: SPE2 [YOL052C]
   Evidence: PMID 3087344

2. spermidine synthase, EC 2.5.1.16
   putrescine + S-adenosylmethioninamine -> 5'-S-methyl-5'-thioadenosine + H+ + spermidine  (cytoplasm)
   Genes: SPE3 [YPR069C]

3. deoxyhypusine synthase, cytosolic/mitochondrial, EC 2.5.1.46
   H2O [cytoplasm] + spermidine [cytoplasm] + ubiquinone-6 [mitochondrion] -> 4-aminobutanal [cytoplasm] + trimethylenediamine [cytoplasm] + ubiquinol-6 [mitochondrion]
   Genes: DYS1 [YHR068W]

4. 4-Aminobutyraldehyde:NAD+ oxidoreductase, EC 1.2.1.3
   4-aminobutanal + H2O + NADP(+) <-> gamma-aminobutyrate + 2 H+ + NADPH  (cytoplasm)
   Genes: HFD1 [YMR110C]
   Note: added after new annotation (PR #142)

5. 4-aminobutanal:NAD+ 1-oxidoreductase; 4-aminobutyraldehyde:NAD+ oxidoreductase, EC 1.2.1.3
   4-aminobutanal + H2O + NAD -> gamma-aminobutyrate + 2 H+ + NADH  (cytoplasm)
   Genes: HFD1 [YMR110C]
   Note: added after new annotation (PR #142)

6. spermine synthase, EC 2.5.1.22
   S-adenosylmethioninamine + spermidine -> 5'-S-methyl-5'-thioadenosine + H+ + spermine  (cytoplasm)
   Genes: SPE4 [YLR146C]

7. poylamine oxidase, EC 1.5.3.17
   H2O + oxygen + spermine -> 3-aminopropanal + hydrogen peroxide + spermidine  (cytoplasm)
   Genes: FMS1 [YMR020W]
   Evidence: PMID 12670477

8. spermidine acetyltransferase
   acetyl-CoA + spermidine -> CoA + H+ + N(1)-acetylspermidine  (cytoplasm)

9. diamine transaminase
   acetyl-CoA + spermine -> CoA + H+ + N(1)-acetylspermine  (cytoplasm)
   Genes: PAA1 [YDR071C]

10. Aminobutyraldehyde dehydrogenase, EC 1.2.1.5
   4-aminobutanal + H2O + NAD -> gamma-aminobutyrate + 2 H+ + NADH  (mitochondrion)
   Genes: ALD4 [YOR374W]

11. L-erythro-4-hydroxyglutamate:2-oxoglutarate aminotransferase, EC 2.6.1.1
   2-oxoglutarate + erythro-4-hydroxy-L-glutamic acid -> 4-hydroxy-2-oxoglutarate + L-glutamate  (cytoplasm)
   Genes: AAT2 [YLR027C]

12. glutamate 5-kinase, EC 2.7.2.11
   ATP + L-glutamate -> ADP + L-gamma-glutamyl phosphate  (cytoplasm)
   Genes: PRO1 [YDR300C]

13. glutamate-5-semialdehyde dehydrogenase, EC 1.2.1.41
   H+ + L-gamma-glutamyl phosphate + NADPH -> L-glutamic 5-semialdehyde + NADP(+) + phosphate  (cytoplasm)
   Genes: PRO2 [YOR323C]

14. L-glutamate 5-semialdehyde dehydratase
   L-glutamic 5-semialdehyde <-> 1-pyrroline-5-carboxylate + H+ + H2O  (cytoplasm)

15. pyrroline-5-carboxylate reductase, EC 1.5.1.2
   1-pyrroline-5-carboxylate + 2 H+ + NADPH -> L-proline + NADP(+)  (cytoplasm)
   Genes: PRO3 [YER023W]

16. L-erythro-4-hydroxyglutamate:2-oxoglutarate aminotransferase, EC 2.6.1.1
   2-oxoglutarate + erythro-4-hydroxy-L-glutamic acid -> 4-hydroxy-2-oxoglutarate + L-glutamate  (mitochondrion)
   Genes: AAT1 [YKL106W]

17. L-erythro-4-hydroxyglutamate:2-oxoglutarate aminotransferase, EC 2.6.1.1
   2-oxoglutarate + erythro-4-hydroxy-L-glutamic acid -> 4-hydroxy-2-oxoglutarate + L-glutamate  (peroxisome)
   Genes: AAT2 [YLR027C]

18. ornithine transaminase, EC 2.6.1.13
   2-oxoglutarate + ornithine -> L-glutamate + L-glutamic 5-semialdehyde  (cytoplasm)
   Genes: CAR2 [YLR438W]

19. L-1-pyrroline-3-hydroxy-5-carboxylate spontaneous conversion to L-4-hydroxyglutamate semialdehyde
   1-pyrroline-3-hydroxy-5-carboxylic acid + H+ + H2O -> L-4-hydroxyglutamic semialdehyde  (mitochondrion)

20. N4-Acetylaminobutanal:NAD+ oxidoreductase, EC 1.2.1.3
   H2O + NAD + N4-Acetylaminobutanal <-> 2 H+ + NADH + 4-Acetamidobutanoate  (cytoplasm)
   Genes: HFD1 [YMR110C]
   Note: added after new annotation (PR #142)

21. R07420
   N-phosphocreatine -> phosphate + creatinine  (cytoplasm)
   Note: added after the Biolog update (PR #149); seed:rxn05129;N-phosphocreatine_P Source

22. ATP:L-arginine Nomega-phosphotransferase, EC 2.7.3.3
   ADP + H+ + N(omega)-phospho-L-arginine <-> ATP + L-arginine  (cytoplasm)
   Note: added after the Biolog update (PR #149); rhea:22940;N(omega)-phospho-L-arginine_P Source

23. L-hydroxyproline reductase (NADP), EC 1.5.1.2
   1-pyrroline-3-hydroxy-5-carboxylic acid + 2 H+ + NADPH -> NADP(+) + trans-4-hydroxy-L-proline  (cytoplasm)
   Genes: PRO3 [YER023W]

24. trans-4-hydroxy-L-proline dehydrogenase, EC 1.5.1.2
   NAD + trans-4-hydroxy-L-proline <-> 1-pyrroline-3-hydroxy-5-carboxylic acid + 2 H+ + NADH  (cytoplasm)
   Genes: PRO3 [YER023W]
   Note: New rxns from databases curation (PR #304)

Subsystem: Arginine and proline metabolism